Path2Models BMID000000140831: Naphthalene degradation
Organism: Gardnerella vaginalis (strain 409-05)
2 reactions and 1 gene.
The model assigns no subsystems; reactions are grouped by the KEGG pathway of their KEGG reaction, so a group may be only a fragment of its pathway. Arrows are two-way because the pipeline did not curate directions.

reaction | equation | compartment | EC | gene rule | PMID
1-hydroxymethylnaphthalene:NAD+ oxidoreductase | H(+) + NADH(2-) + 1-naphthaldehyde ⇌ (1-naphthyl)methanol + NAD(+) | intracellular | 1.1.1.1 | HMPREF0424_0254 | -
(2-naphthyl)methanol:NAD+ oxidoreductase | H(+) + NADH(2-) + 2-naphthaldehyde ⇌ (2-naphthyl)methanol + NAD(+) | intracellular | 1.1.1.1, 1.1.1.90 | HMPREF0424_0254 | -